A KEGG organism pathway
Organism: Calothrix sp. 336/3 (Prokaryotes > Bacteria > Cyanobacteriota > Calothrix) (part 2 of 2)
The steps and any description are KEGG's general ones. This genome's genes are matched to them by orthology.

[Reaction sequence 13]
7. 6,7-Dimethyl-8-(D-ribityl)lumazine => Riboflavin. 2 6,7-Dimethyl-8-(D-ribityl)lumazine <=> Riboflavin + 5-Amino-6-(1-D-ribitylamino)uracil (R00066, EC 2.5.1.9). Catalysed by riboflavin synthase: IJ00_19145.
8. Riboflavin => FMN. ATP + Riboflavin <=> ADP + FMN (R00549, EC 2.7.1.26). Catalysed by riboflavin kinase / FMN adenylyltransferase: IJ00_10690.
9. FMN => FAD. ATP + FMN <=> Diphosphate + FAD (R00161, EC 2.7.7.2). Catalysed by riboflavin kinase / FMN adenylyltransferase: IJ00_10690.

[Reaction sequence 14 (genes listed for only part of it)]
1. Cob(II)yrinate a,c diamide => Adenosyl cobyrinate a,c diamide. 2 ATP + 2 Cob(II)yrinate a,c diamide + [Reduced NADPH---hemoprotein reductase] <=> 2 Triphosphate + 2 Adenosyl cobyrinate a,c diamide + [Oxidized NADPH---hemoprotein reductase] (R12184, EC 2.5.1.17). Catalysed by cob(I)alamin adenosyltransferase: IJ00_01850; cob(I)alamin adenosyltransferase: IJ00_20700, IJ00_22540.
2. Adenosyl cobyrinate a,c diamide => Adenosyl cobyrinate hexaamide. Adenosyl cobyrinate a,c diamide + 4 L-Glutamine + 4 ATP + 4 H2O <=> Adenosyl cobyrinate hexaamide + 4 L-Glutamate + 4 Orthophosphate + 4 ADP (R05225, EC 6.3.5.10). Catalysed by adenosylcobyric acid synthase: IJ00_24395.
3. Adenosyl cobyrinate hexaamide => Adenosyl cobinamide. ATP + Adenosyl cobyrinate hexaamide + (R)-1-Aminopropan-2-ol <=> ADP + Orthophosphate + Adenosyl cobinamide (R07302, EC 6.3.1.10). Catalysed by adenosylcobinamide-phosphate synthase: IJ00_04850.
4. Adenosyl cobinamide => Adenosyl cobinamide phosphate. Adenosyl cobinamide + ATP <=> Adenosyl cobinamide phosphate + ADP (R05221, EC 2.7.1.156). Catalysed by adenosylcobinamide kinase / adenosylcobinamide-phosphate guanylyltransferase: IJ00_15585. Alternatively: Adenosyl cobinamide + GTP <=> Adenosyl cobinamide phosphate + GDP (R06558, EC 2.7.1.156). Catalysed by adenosylcobinamide kinase / adenosylcobinamide-phosphate guanylyltransferase: IJ00_15585.
* Alternative to steps 3-4: Adenosyl cobyrinate hexaamide => Adenosyl cobinamide phosphate. Adenosyl cobyrinate hexaamide + D-1-Aminopropan-2-ol O-phosphate + ATP <=> Adenosyl cobinamide phosphate + ADP + Orthophosphate (R06529, EC 6.3.1.10). Catalysed by adenosylcobinamide-phosphate synthase: IJ00_04850.
5. Adenosyl cobinamide phosphate => Adenosine-GDP-cobinamide. Adenosyl cobinamide phosphate + GTP <=> Adenosine-GDP-cobinamide + Diphosphate (R05222, EC 2.7.7.62). Catalysed by adenosylcobinamide kinase / adenosylcobinamide-phosphate guanylyltransferase: IJ00_15585.
6. New starting compound: Dimethylbenzimidazole => N1-(5-Phospho-alpha-D-ribosyl)-5,6-dimethylbenzimidazole. Reaction R04148. No gene is listed for this step.
7. N1-(5-Phospho-alpha-D-ribosyl)-5,6-dimethylbenzimidazole => alpha-Ribazole. Reaction R04594. No gene is listed for this step.
8. Adenosine-GDP-cobinamide + alpha-Ribazole => Cobamide coenzyme. Cobamide coenzyme + GMP <=> Adenosine-GDP-cobinamide + alpha-Ribazole (R05223, EC 2.7.8.26). Catalysed by adenosylcobinamide-GDP ribazoletransferase: IJ00_19565.

[Reaction sequence 15 (genes listed for only part of it)]
1. Malonyl-[acyl-carrier protein] => Malonyl-[acp] methyl ester. Reaction R09543. No gene is listed for this step.
2. Malonyl-[acp] methyl ester => 3-Ketoglutaryl-[acp] methyl ester. Malonyl-[acp] methyl ester + Malonyl-[acyl-carrier protein] <=> 3-Ketoglutaryl-[acp] methyl ester + CO2 + Acyl-carrier protein (R10115, EC 2.3.1.179). Catalysed by 3-oxoacyl-[acyl-carrier-protein] synthase II: IJ00_00885, IJ00_20415.
3. 3-Ketoglutaryl-[acp] methyl ester => 3-Hydroxyglutaryl-[acp] methyl ester. 3-Ketoglutaryl-[acp] methyl ester + NADPH + H+ <=> 3-Hydroxyglutaryl-[acp] methyl ester + NADP+ (R10116, EC 1.1.1.100). Catalysed by 3-oxoacyl-[acyl-carrier protein] reductase: IJ00_06805, IJ00_10365.
4. 3-Hydroxyglutaryl-[acp] methyl ester => Enoylglutaryl-[acp] methyl ester. 3-Hydroxyglutaryl-[acp] methyl ester <=> Enoylglutaryl-[acp] methyl ester + H2O (R10117, EC 4.2.1.59). Catalysed by 3-hydroxyacyl-[acyl-carrier-protein] dehydratase: IJ00_20545.
5. Enoylglutaryl-[acp] methyl ester => Glutaryl-[acp] methyl ester. Enoylglutaryl-[acp] methyl ester + NADPH + H+ <=> Glutaryl-[acp] methyl ester + NADP+ (R10118, EC 1.3.1.10). Catalysed by enoyl-[acyl-carrier protein] reductase I: IJ00_24580.
6. Glutaryl-[acp] methyl ester => 3-Ketopimeloyl-[acp] methyl ester. Glutaryl-[acp] methyl ester + Malonyl-[acyl-carrier protein] <=> 3-Ketopimeloyl-[acp] methyl ester + CO2 + Acyl-carrier protein (R10119, EC 2.3.1.179). Catalysed by 3-oxoacyl-[acyl-carrier-protein] synthase II: IJ00_00885, IJ00_20415.
7. 3-Ketopimeloyl-[acp] methyl ester => 3-Hydroxypimeloyl-[acp] methyl ester. 3-Ketopimeloyl-[acp] methyl ester + NADPH + H+ <=> 3-Hydroxypimeloyl-[acp] methyl ester + NADP+ (R10120, EC 1.1.1.100). Catalysed by 3-oxoacyl-[acyl-carrier protein] reductase: IJ00_06805, IJ00_10365.
8. 3-Hydroxypimeloyl-[acp] methyl ester => Enoylpimeloyl-[acp] methyl ester. 3-Hydroxypimeloyl-[acp] methyl ester <=> Enoylpimeloyl-[acp] methyl ester + H2O (R10121, EC 4.2.1.59). Catalysed by 3-hydroxyacyl-[acyl-carrier-protein] dehydratase: IJ00_20545.
9. Enoylpimeloyl-[acp] methyl ester => Pimeloyl-[acyl-carrier protein] methyl ester. Enoylpimeloyl-[acp] methyl ester + NADPH + H+ <=> Pimeloyl-[acyl-carrier protein] methyl ester + NADP+ (R10122, EC 1.3.1.10). Catalysed by enoyl-[acyl-carrier protein] reductase I: IJ00_24580.
10. Pimeloyl-[acyl-carrier protein] methyl ester => Pimeloyl-[acyl-carrier protein]. Reaction R09725. No gene is listed for this step.

[Reaction sequence 16]
1. L-Glutamine => Carbamoyl phosphate. 2 ATP + L-Glutamine + HCO3- + H2O <=> 2 ADP + Orthophosphate + L-Glutamate + Carbamoyl phosphate (R00575, EC 6.3.5.5). Catalysed by carbamoyl-phosphate synthase large subunit: carB (IJ00_17345); carbamoyl-phosphate synthase small subunit: IJ00_24335.
2. Carbamoyl phosphate => N-Carbamoyl-L-aspartate. Carbamoyl phosphate + L-Aspartate <=> Orthophosphate + N-Carbamoyl-L-aspartate (R01397, EC 2.1.3.2). Catalysed by aspartate carbamoyltransferase catalytic subunit: IJ00_24900.
3. N-Carbamoyl-L-aspartate => (S)-Dihydroorotate. (S)-Dihydroorotate + H2O <=> N-Carbamoyl-L-aspartate (R01993, EC 3.5.2.3). Catalysed by dihydroorotase: IJ00_03265, IJ00_22010.
4. (S)-Dihydroorotate => Orotate. (S)-Dihydroorotate + Quinone <=> Orotate + Hydroquinone (R01868, EC 1.3.5.2). Catalysed by dihydroorotate dehydrogenase: IJ00_11945.
5. Orotate + 5-Phospho-alpha-D-ribose 1-diphosphate => Orotidine 5'-phosphate. Orotidine 5'-phosphate + Diphosphate <=> Orotate + 5-Phospho-alpha-D-ribose 1-diphosphate (R01870, EC 2.4.2.10). Catalysed by orotate phosphoribosyltransferase: IJ00_16955.
6. Orotidine 5'-phosphate => UMP. Orotidine 5'-phosphate <=> UMP + CO2 (R00965, EC 4.1.1.23). Catalysed by orotidine-5'-phosphate decarboxylase: IJ00_09220, IJ00_12230.

[Reaction sequence 17 (genes listed for only part of it)]
1. Sulfur-carrier protein => Adenylyl-[sulfur-carrier protein]. Reaction R07459. No gene is listed for this step.
2. Adenylyl-[sulfur-carrier protein] => Thiocarboxy-[sulfur-carrier protein]. Reaction R07461. No gene is listed for this step.
3. New starting compound: L-Tyrosine => Iminoglycine. Reaction R10246. No gene is listed for this step.
4. 1-Deoxy-D-xylulose 5-phosphate + Iminoglycine + Thiocarboxy-[sulfur-carrier protein] => 2-[(2R,5Z)-2-Carboxy-4-methylthiazol-5(2H)-ylidene]ethyl phosphate. 1-Deoxy-D-xylulose 5-phosphate + Iminoglycine + Thiocarboxy-[sulfur-carrier protein] <=> 2-[(2R,5Z)-2-Carboxy-4-methylthiazol-5(2H)-ylidene]ethyl phosphate + Sulfur-carrier protein + 2 H2O (R10247, EC 2.8.1.10). Catalysed by thiazole synthase: IJ00_17985.
5. 2-[(2R,5Z)-2-Carboxy-4-methylthiazol-5(2H)-ylidene]ethyl phosphate => 2-(2-Carboxy-4-methylthiazol-5-yl)ethyl phosphate. Reaction R09977. No gene is listed for this step.
6. New starting compound: Aminoimidazole ribotide => 4-Amino-2-methyl-5-(phosphooxymethyl)pyrimidine. Aminoimidazole ribotide + S-Adenosyl-L-methionine <=> 4-Amino-2-methyl-5-(phosphooxymethyl)pyrimidine + 5'-Deoxyadenosine + L-Methionine + Formate + CO (R03472, EC 4.1.99.17). Catalysed by phosphomethylpyrimidine synthase: IJ00_05240.
7. 4-Amino-2-methyl-5-(phosphooxymethyl)pyrimidine => 4-Amino-5-hydroxymethyl-2-methylpyrimidine diphosphate. ATP + 4-Amino-2-methyl-5-(phosphooxymethyl)pyrimidine <=> ADP + 4-Amino-5-hydroxymethyl-2-methylpyrimidine diphosphate (R04509, EC 2.7.4.7). Catalysed by hydroxymethylpyrimidine/phosphomethylpyrimidine kinase: IJ00_23090.
8. 4-Amino-5-hydroxymethyl-2-methylpyrimidine diphosphate + 2-(2-Carboxy-4-methylthiazol-5-yl)ethyl phosphate => Thiamin monophosphate. 4-Amino-5-hydroxymethyl-2-methylpyrimidine diphosphate + 2-(2-Carboxy-4-methylthiazol-5-yl)ethyl phosphate <=> Thiamin monophosphate + Diphosphate + CO2 (R10712, EC 2.5.1.3). Catalysed by thiamine-phosphate pyrophosphorylase: IJ00_04430.
9. Thiamin monophosphate => Thiamin diphosphate. ATP + Thiamin monophosphate <=> ADP + Thiamin diphosphate (R00617, EC 2.7.4.16). Catalysed by thiamine-monophosphate kinase: IJ00_23645.

[Reaction sequence 18 (genes listed for only part of it)]
1. L-Valine <=> 3-Methyl-2-oxobutanoic acid. L-Valine + 2-Oxoglutarate <=> 3-Methyl-2-oxobutanoic acid + L-Glutamate (R01214, EC 2.6.1.42). Catalysed by branched-chain amino acid aminotransferase: IJ00_25890.
2. 3-Methyl-2-oxobutanoic acid => 2-Dehydropantoate. 5,10-Methylenetetrahydrofolate + 3-Methyl-2-oxobutanoic acid + H2O <=> Tetrahydrofolate + 2-Dehydropantoate (R01226, EC 2.1.2.11). Catalysed by 3-methyl-2-oxobutanoate hydroxymethyltransferase: IJ00_07495.
3. 2-Dehydropantoate => (R)-Pantoate. Reaction R02472. No gene is listed for this step.
4. New starting compound: L-Aspartate => beta-Alanine. L-Aspartate <=> beta-Alanine + CO2 (R00489, EC 4.1.1.11). Catalysed by aspartate 1-decarboxylase: IJ00_18260.
5. (R)-Pantoate + beta-Alanine => Pantothenate. ATP + (R)-Pantoate + beta-Alanine <=> AMP + Diphosphate + Pantothenate (R02473, EC 6.3.2.1). Catalysed by pantoate ligase / CMP/dCMP kinase: IJ00_16420.

[Reaction sequence 19 (genes listed for only part of it)]
1. Tetrahydrofolate => 5,10-Methylenetetrahydrofolate. 5,10-Methylenetetrahydrofolate + Glycine + H2O <=> Tetrahydrofolate + L-Serine (R00945, EC 2.1.2.1). Catalysed by glycine hydroxymethyltransferase: glyA (IJ00_17045).
2. 5,10-Methylenetetrahydrofolate <=> 5,10-Methenyltetrahydrofolate. 5,10-Methylenetetrahydrofolate + NADP+ <=> 5,10-Methenyltetrahydrofolate + NADPH (R01220, EC 1.5.1.5). Catalysed by methylenetetrahydrofolate dehydrogenase (NADP+) / methenyltetrahydrofolate cyclohydrolase: IJ00_24535.
3. 5,10-Methenyltetrahydrofolate <=> 10-Formyltetrahydrofolate. 5,10-Methenyltetrahydrofolate + H2O <=> 10-Formyltetrahydrofolate + H+ (R01655, EC 3.5.4.9). Catalysed by methylenetetrahydrofolate dehydrogenase (NADP+) / methenyltetrahydrofolate cyclohydrolase: IJ00_24535.
4. 10-Formyltetrahydrofolate => Tetrahydrofolate. Reaction R00943. No gene is listed for this step.

[Further reactions]
* Chorismate <=> 4-Hydroxybenzoate. 4-Hydroxybenzoate + Pyruvate <=> Chorismate (R01302, EC 4.1.3.40). Catalysed by chorismate lyase: IJ00_15065.
* 4-Hydroxybenzoate + all-trans-Polyprenyl diphosphate => 4-Hydroxy-3-polyprenylbenzoate. all-trans-Polyprenyl diphosphate + 4-Hydroxybenzoate <=> 4-Hydroxy-3-polyprenylbenzoate + Diphosphate (R05000, EC 2.5.1.39). Catalysed by 4-hydroxybenzoate polyprenyltransferase: ubiA (IJ00_13275).
* 4-Hydroxy-3-polyprenylbenzoate => 2-Polyprenylphenol. 2-Polyprenylphenol + CO2 <=> 4-Hydroxy-3-polyprenylbenzoate (R04985, EC 4.1.1.98). Catalysed by 4-hydroxy-3-polyprenylbenzoate decarboxylase: IJ00_04345; flavin prenyltransferase: IJ00_20255.
* 2-Polyprenyl-6-methoxyphenol => 2-Methoxy-6-all-trans-polyprenyl-1,4-benzoquinol. 2-Polyprenyl-6-methoxyphenol + Oxygen <=> 2-Methoxy-6-all-trans-polyprenyl-1,4-benzoquinol + H2O (R12658, EC 1.14.13.-). Catalysed by 2-octaprenyl-6-methoxyphenol hydroxylase: IJ00_13290.
* Coproporphyrin III => Fe-coproporphyrin III. Fe-coproporphyrin III + 2 H+ <=> Coproporphyrin III + Fe2+ (R11329, EC 4.99.1.9). Catalysed by protoporphyrin/coproporphyrin ferrochelatase: IJ00_06905.
* L-Kynurenine => 3-Hydroxy-L-kynurenine. L-Kynurenine + Oxygen + NADPH + H+ <=> 3-Hydroxy-L-kynurenine + NADP+ + H2O (R01960, EC 1.14.13.9). Catalysed by kynurenine 3-monooxygenase: IJ00_15210.
* D-Fructose 6-phosphate => D-Mannose 6-phosphate. D-Mannose 6-phosphate <=> D-Fructose 6-phosphate (R00772, EC 5.3.1.8). Catalysed by mannose-6-phosphate isomerase: IJ00_19235.
* D-Mannose 1-phosphate => GDP-mannose. GTP + D-Mannose 1-phosphate <=> Diphosphate + GDP-mannose (R00885, EC 2.7.7.13). Catalysed by mannose-1-phosphate guanylyltransferase: IJ00_22025.
* 7,8-Dihydroneopterin => 6-(Hydroxymethyl)-7,8-dihydropterin. 7,8-Dihydroneopterin <=> Glycolaldehyde + 6-(Hydroxymethyl)-7,8-dihydropterin (R03504, EC 4.1.2.25). Catalysed by 7,8-dihydroneopterin aldolase/epimerase/oxygenase: IJ00_23360.
* 6-(Hydroxymethyl)-7,8-dihydropterin => Dihydropteroate. 6-(Hydroxymethyl)-7,8-dihydropterin + 4-Aminobenzoate <=> Dihydropteroate + H2O (R03066, EC 2.5.1.15). Catalysed by dihydropteroate synthase: IJ00_05220.
* 6-Hydroxymethyl-7,8-dihydropterin diphosphate => Dihydropteroate. 6-Hydroxymethyl-7,8-dihydropterin diphosphate + 4-Aminobenzoate <=> Diphosphate + Dihydropteroate (R03067, EC 2.5.1.15). Catalysed by dihydropteroate synthase: IJ00_05220.
* Dihydropteroate => Dihydrofolate. ATP + Dihydropteroate + L-Glutamate <=> ADP + Orthophosphate + Dihydrofolate (R02237, EC 6.3.2.12, 6.3.2.17). Catalysed by dihydrofolate synthase / folylpolyglutamate synthase: IJ00_15155.
* D-Glucose 1-phosphate => UDP-glucose. UTP + D-Glucose 1-phosphate <=> Diphosphate + UDP-glucose (R00289, EC 2.7.7.9). Catalysed by UTP---glucose-1-phosphate uridylyltransferase: IJ00_22025.
* UDP-glucose => UDP-glucuronate. UDP-glucose + H2O + 2 NAD+ <=> UDP-glucuronate + 2 NADH + 2 H+ (R00286, EC 1.1.1.22). Catalysed by UDPglucose 6-dehydrogenase: IJ00_15725.
* L-Gulonate => L-Gulono-1,4-lactone. L-Gulono-1,4-lactone + H2O <=> L-Gulonate (R02933, EC 3.1.1.17). Catalysed by gluconolactonase: IJ00_03280.
* 2-Oxo-3-hydroxy-4-phosphobutanoate <=> O-Phospho-4-hydroxy-L-threonine. O-Phospho-4-hydroxy-L-threonine + 2-Oxoglutarate <=> 2-Oxo-3-hydroxy-4-phosphobutanoate + L-Glutamate (R05085, EC 2.6.1.52). Catalysed by phosphoserine aminotransferase: IJ00_05050.
* 3-Amino-2-oxopropyl phosphate => Pyridoxine phosphate. 3-Amino-2-oxopropyl phosphate + 1-Deoxy-D-xylulose 5-phosphate <=> Pyridoxine phosphate + Orthophosphate + 2 H2O (R05838, EC 2.6.99.2). Catalysed by pyridoxine 5-phosphate synthase: IJ00_00055.
* Pyridoxine phosphate => Pyridoxal phosphate. Pyridoxine phosphate + Oxygen <=> Hydrogen peroxide + Pyridoxal phosphate (R00278, EC 1.4.3.5). Catalysed by pyridoxamine 5'-phosphate oxidase: IJ00_15615, IJ00_22040.
* 5-Amino-6-(1-D-ribitylamino)uracil => 5-Amino-5-(4-hydroxybenzyl)-6-(D-ribitylimino)-5,6-dihydrouracil. 5-Amino-6-(1-D-ribitylamino)uracil + L-Tyrosine + S-Adenosyl-L-methionine <=> 5-Amino-5-(4-hydroxybenzyl)-6-(D-ribitylimino)-5,6-dihydrouracil + Iminoglycine + L-Methionine + 5'-Deoxyadenosine (R12161, EC 2.5.1.147). Catalysed by 5-amino-6-(D-ribitylamino)uracil---L-tyrosine 4-hydroxyphenyl transferase: IJ00_17760.
* 5-Amino-5-(4-hydroxybenzyl)-6-(D-ribitylimino)-5,6-dihydrouracil => 7,8-Didemethyl-8-hydroxy-5-deazariboflavin. 5-Amino-5-(4-hydroxybenzyl)-6-(D-ribitylimino)-5,6-dihydrouracil + S-Adenosyl-L-methionine <=> 7,8-Didemethyl-8-hydroxy-5-deazariboflavin + Ammonia + L-Methionine + 5'-Deoxyadenosine (R12162, EC 4.3.1.32). Catalysed by 7,8-didemethyl-8-hydroxy-5-deazariboflavin synthase: IJ00_16040.
* 7,8-Diaminononanoate => Dethiobiotin. ATP + 7,8-Diaminononanoate + CO2 <=> ADP + Orthophosphate + Dethiobiotin (R03182, EC 6.3.3.3). Catalysed by dethiobiotin synthetase: IJ00_17880.
* (2R)-O-Phospho-3-sulfolactate => (2R)-3-Sulfolactate. (2R)-O-Phospho-3-sulfolactate + H2O <=> (2R)-3-Sulfolactate + Orthophosphate (R05789, EC 3.1.3.71). Catalysed by 2-phosphosulfolactate phosphatase: IJ00_05475, IJ00_09110.
* 3-Aminopropanal => beta-Alanine. 3-Aminopropanal + NAD+ + H2O <=> beta-Alanine + NADH + H+ (R00904, EC 1.2.1.3). Catalysed by aldehyde dehydrogenase (NAD+): IJ00_11675.
* gamma-L-Glutamyl-L-cysteine => Glutathione. ATP + gamma-L-Glutamyl-L-cysteine + Glycine <=> ADP + Orthophosphate + Glutathione (R00497, EC 6.3.2.3). Catalysed by glutathione synthase: IJ00_22390.
* 2-Methyl-6-solanyl-1,4-benzoquinol => Plastoquinol-9. S-Adenosyl-L-methionine + 2-Methyl-6-solanyl-1,4-benzoquinol <=> S-Adenosyl-L-homocysteine + Plastoquinol-9 (R10709, EC 2.1.1.295). Catalysed by MPBQ/MSBQ methyltransferase: IJ00_04090.
* 7,8-Dihydroneopterin 3'-triphosphate => 7,8-Dihydroneopterin. 7,8-Dihydroneopterin 3'-triphosphate + 3 H2O <=> 7,8-Dihydroneopterin + 3 Orthophosphate (R04620, EC 3.1.3.1). Catalysed by alkaline phosphatase D: IJ00_00920, IJ00_01900, IJ00_02130.
* Chorismate => 4-Amino-4-deoxychorismate. Chorismate + L-Glutamine <=> 4-Amino-4-deoxychorismate + L-Glutamate (R01716, EC 2.6.1.85). Catalysed by para-aminobenzoate synthetase component I: IJ00_14190.
* 4-Amino-4-deoxychorismate => 4-Aminobenzoate. 4-Amino-4-deoxychorismate <=> 4-Aminobenzoate + Pyruvate (R05553, EC 4.1.3.38). Catalysed by 4-amino-4-deoxychorismate lyase: IJ00_17505.
* Phylloquinone => Phylloquinol. Phylloquinone + NADH + H+ <=> Phylloquinol + NAD+ (R03816, EC 1.6.5.2). Catalysed by NAD(P)H dehydrogenase (quinone): IJ00_14055.
* Heme => Heme O. Heme + H2O + trans,trans-Farnesyl diphosphate <=> Heme O + Diphosphate (R07411, EC 2.5.1.141). Catalysed by heme o synthase: IJ00_12220.
* Heme O => Heme A. Heme O + H2O + 2 Acceptor <=> Heme A + 2 Reduced acceptor (R07412, EC 1.17.99.9). Catalysed by heme a synthase: IJ00_12215.
* GTP => 7,8-Dihydroneopterin 3'-triphosphate. GTP + H2O <=> 7,8-Dihydroneopterin 3'-triphosphate + Formate (R00424, EC 3.5.4.16). Catalysed by GTP cyclohydrolase IA: IJ00_07410, IJ00_13405.
* 7,8-Dihydroneopterin 3'-triphosphate => 6-Pyruvoyltetrahydropterin. 7,8-Dihydroneopterin 3'-triphosphate <=> 6-Pyruvoyltetrahydropterin + Triphosphate (R04286, EC 4.2.3.12). Catalysed by 6-pyruvoyltetrahydropterin/6-carboxytetrahydropterin synthase: IJ00_05290.
* 4-Methyl-5-(2-phosphooxyethyl)thiazole + 4-Amino-5-hydroxymethyl-2-methylpyrimidine diphosphate => Thiamin monophosphate. 4-Amino-5-hydroxymethyl-2-methylpyrimidine diphosphate + 4-Methyl-5-(2-phosphooxyethyl)thiazole <=> Diphosphate + Thiamin monophosphate (R03223, EC 2.5.1.3). Catalysed by thiamine-phosphate pyrophosphorylase: IJ00_04430.
* Menaquinone => Menaquinol. Menaquinone + H+ + NADH <=> Menaquinol + NAD+ (R02964, EC 1.6.5.2). Catalysed by NAD(P)H dehydrogenase (quinone): IJ00_14055.
* NAD+ => NADP+. ATP + NAD+ <=> ADP + NADP+ (R00104, EC 2.7.1.23). Catalysed by NAD+ kinase: ppnK (IJ00_17730), ppnK (IJ00_25445).
* Tetrahydrofolate <=> THF-L-glutamate. ATP + Tetrahydrofolate + L-Glutamate <=> ADP + Orthophosphate + THF-L-glutamate (R00942, EC 6.3.2.17). Catalysed by dihydrofolate synthase / folylpolyglutamate synthase: IJ00_15155.
* 4-Amino-5-hydroxymethyl-2-methylpyrimidine => 4-Amino-2-methyl-5-(phosphooxymethyl)pyrimidine. ATP + 4-Amino-5-hydroxymethyl-2-methylpyrimidine <=> ADP + 4-Amino-2-methyl-5-(phosphooxymethyl)pyrimidine (R03471, EC 2.7.1.49). Catalysed by hydroxymethylpyrimidine/phosphomethylpyrimidine kinase: IJ00_23090.
* Enzyme N6-(dihydrolipoyl)lysine <=> Enzyme N6-(lipoyl)lysine. Enzyme N6-(dihydrolipoyl)lysine + NAD+ <=> Enzyme N6-(lipoyl)lysine + NADH + H+ (R07618, EC 1.8.1.4). Catalysed by dihydrolipoyl dehydrogenase: IJ00_25475.
* L-Methionine => S-Adenosyl-L-methionine. Orthophosphate + Diphosphate + S-Adenosyl-L-methionine <=> ATP + L-Methionine + H2O (R00177, EC 2.5.1.6). Catalysed by S-adenosylmethionine synthetase: IJ00_25590.
* Nicotinate => Nicotinate D-ribonucleotide. Nicotinate D-ribonucleotide + Diphosphate + ADP + Orthophosphate <=> Nicotinate + 5-Phospho-alpha-D-ribose 1-diphosphate + ATP + H2O + H+ (R01724, EC 6.3.4.21). Catalysed by nicotinate phosphoribosyltransferase: IJ00_03585.
* Cob(I)alamin => Cobamide coenzyme. ATP + Cob(I)alamin <=> Triphosphate + Cobamide coenzyme (R01492, EC 2.5.1.17). Catalysed by cob(I)alamin adenosyltransferase: IJ00_01850; cob(I)alamin adenosyltransferase: IJ00_20700, IJ00_22540.
* 3-(4-Hydroxyphenyl)pyruvate => Homogentisate. 3-(4-Hydroxyphenyl)pyruvate + Oxygen <=> Homogentisate + CO2 (R02521, EC 1.13.11.27). Catalysed by 4-hydroxyphenylpyruvate dioxygenase: IJ00_25190.
* L-Cysteine => [Enzyme]-S-sulfanylcysteine. [Enzyme]-cysteine + L-Cysteine <=> [Enzyme]-S-sulfanylcysteine + L-Alanine (R07460, EC 2.8.1.7). Catalysed by cysteine desulfurase: IJ00_03150, IJ00_10715, IJ00_11220, IJ00_25000.
* Octanoic acid => [Lipoyl-carrier protein E2]-N6-octanoyl-L-lysine. ATP + Octanoic acid + Lipoyl-carrier protein E2 <=> [Lipoyl-carrier protein E2]-N6-octanoyl-L-lysine + AMP + Diphosphate (R12429, EC 6.3.1.20). Catalysed by lipoate---protein ligase: IJ00_01485.
* THF-polyglutamate <=> THF-polyglutamate. ATP + THF-polyglutamate(n) + L-Glutamate <=> ADP + Orthophosphate + THF-polyglutamate(n+1) (R04241, EC 6.3.2.17). Catalysed by dihydrofolate synthase / folylpolyglutamate synthase: IJ00_15155.

[Other genes on the map]
* IJ00_21825: 2-amino-4-hydroxy-6-hydroxymethyldihydropteridine pyrophosphokinase [K00950; EC 2.7.6.3]

The pathway described above: Biosynthesis of cofactors - Calothrix sp. 336/3
KEGG pathway calh01240

[Modules complete in this genome]
* Tocopherol/tocotorienol biosynthesis, homogentisate + phytyl/geranylgeranyl-PP => tocopherol/tocotorienol (M00112)
* Adenine ribonucleotide biosynthesis, IMP => ADP,ATP (M00049)
* Pyrimidine ribonucleotide biosynthesis, UMP => UDP/UTP,CDP/CTP (M00052)
* NAD biosynthesis, aspartate => quinolinate => NAD (M00115)
* Coenzyme A biosynthesis, pantothenate => CoA (M00120)
* Heme biosynthesis, plants and bacteria, glutamate => heme (M00121)
* Lipoic acid biosynthesis, plants and bacteria, octanoyl-ACP => dihydrolipoyl-E2/H (M00881)
* Molybdenum cofactor biosynthesis, GTP => molybdenum cofactor (M00880)
* Phylloquinone biosynthesis, chorismate (+ phytyl-PP) => phylloquinol (M00932)
* Biotin biosynthesis, BioU pathway, pimeloyl-ACP/CoA => biotin (M00950)
